# Carbon metabolism - Aggregatibacter sp. oral taxon 513
KEGG pathway agj01200
Organism: Aggregatibacter sp. oral taxon 513 (Prokaryotes > Bacteria > other Gammaproteobacteria > Aggregatibacter)
The steps and any description are KEGG's general ones. This genome's genes are matched to them by orthology.
Class: Pathway map

Pentose phosphate pathway (Pentose phosphate cycle) (module M00004, complete in this genome)
(1) beta-D-Glucose 6-phosphate => D-Glucono-1,5-lactone 6-phosphate. beta-D-Glucose 6-phosphate + NADP+ <=> D-Glucono-1,5-lactone 6-phosphate + NADPH + H+ (R02736, EC 1.1.1.363, 1.1.1.49). Catalysed by glucose-6-phosphate 1-dehydrogenase: J5A60_00380. Alternatively: beta-D-Glucose 6-phosphate + NAD+ <=> D-Glucono-1,5-lactone 6-phosphate + NADH + H+ (R10907, EC 1.1.1.363). Catalysed by glucose-6-phosphate 1-dehydrogenase: J5A60_00380.
(2) D-Glucono-1,5-lactone 6-phosphate => 6-Phospho-D-gluconate. D-Glucono-1,5-lactone 6-phosphate + H2O <=> 6-Phospho-D-gluconate (R02035, EC 3.1.1.31). Catalysed by 6-phosphogluconolactonase: pgl (J5A60_00385).
(3) 6-Phospho-D-gluconate => D-Ribulose 5-phosphate. 6-Phospho-D-gluconate + NADP+ <=> D-Ribulose 5-phosphate + CO2 + NADPH + H+ (R01528, EC 1.1.1.44). Catalysed by 6-phosphogluconate dehydrogenase: gnd (J5A60_00405). Alternatively: 6-Phospho-D-gluconate + NAD+ <=> D-Ribulose 5-phosphate + CO2 + NADH + H+ (R10221, EC 1.1.1.343). Catalysed by 6-phosphogluconate dehydrogenase: gnd.
(4) D-Ribulose 5-phosphate <=> D-Xylulose 5-phosphate (R01529, EC 5.1.3.1). Catalysed by ribulose-phosphate 3-epimerase: rpe (J5A60_09120).
(5) From the product of step 3: D-Ribulose 5-phosphate <=> D-Ribose 5-phosphate. D-Ribose 5-phosphate <=> D-Ribulose 5-phosphate (R01056, EC 5.3.1.6). Catalysed by ribose 5-phosphate isomerase A: rpiA (J5A60_07305).
(6) D-Ribose 5-phosphate + D-Xylulose 5-phosphate <=> Sedoheptulose 7-phosphate + D-Glyceraldehyde 3-phosphate. Sedoheptulose 7-phosphate + D-Glyceraldehyde 3-phosphate <=> D-Ribose 5-phosphate + D-Xylulose 5-phosphate (R01641, EC 2.2.1.1). Catalysed by transketolase: tkt (J5A60_08515).
(7) Sedoheptulose 7-phosphate + D-Glyceraldehyde 3-phosphate <=> D-Erythrose 4-phosphate + D-Fructose 6-phosphate (R08575, EC 2.2.1.2). Catalysed by transaldolase: tal (J5A60_08520).
(8) D-Erythrose 4-phosphate + D-Xylulose 5-phosphate <=> D-Fructose 6-phosphate + D-Glyceraldehyde 3-phosphate. D-Fructose 6-phosphate + D-Glyceraldehyde 3-phosphate <=> D-Erythrose 4-phosphate + D-Xylulose 5-phosphate (R01067, EC 2.2.1.1). Catalysed by transketolase: tkt.
(9) D-Fructose 6-phosphate <=> alpha-D-Glucose 6-phosphate. alpha-D-Glucose 6-phosphate <=> D-Fructose 6-phosphate (R13199, EC 5.3.1.9). Catalysed by glucose-6-phosphate isomerase: pgi (J5A60_05230).
(10) alpha-D-Glucose 6-phosphate <=> beta-D-Glucose 6-phosphate (R02739, EC 5.3.1.9). Catalysed by glucose-6-phosphate isomerase: pgi.

Glycolysis, core module involving three-carbon compounds (module M00002, complete in this genome)
(1) Glycerone phosphate <=> D-Glyceraldehyde 3-phosphate. D-Glyceraldehyde 3-phosphate <=> Glycerone phosphate (R01015, EC 5.3.1.1). Catalysed by triosephosphate isomerase (TIM): tpiA (J5A60_01865).
(2) D-Glyceraldehyde 3-phosphate <=> 3-Phospho-D-glyceroyl phosphate. D-Glyceraldehyde 3-phosphate + Orthophosphate + NAD+ <=> 3-Phospho-D-glyceroyl phosphate + NADH + H+ (R01061, EC 1.2.1.12). Catalysed by glyceraldehyde 3-phosphate dehydrogenase (phosphorylating): gap (J5A60_02325).
(3) 3-Phospho-D-glyceroyl phosphate <=> 3-Phospho-D-glycerate. ATP + 3-Phospho-D-glycerate <=> ADP + 3-Phospho-D-glyceroyl phosphate (R01512, EC 2.7.2.3). Catalysed by phosphoglycerate kinase: pgk (J5A60_01085).
(4) 3-Phospho-D-glycerate <=> 2-Phospho-D-glycerate. 2-Phospho-D-glycerate <=> 3-Phospho-D-glycerate (R01518, EC 5.4.2.11). Catalysed by 2,3-bisphosphoglycerate-dependent phosphoglycerate mutase: J5A60_00440.
(5) 2-Phospho-D-glycerate <=> Phosphoenolpyruvate. 2-Phospho-D-glycerate <=> Phosphoenolpyruvate + H2O (R00658, EC 4.2.1.11). Catalysed by enolase 1/2/3: eno (J5A60_08230).
(6) Phosphoenolpyruvate => Pyruvate. ATP + Pyruvate <=> ADP + Phosphoenolpyruvate (R00200, EC 2.7.1.40). Catalysed by pyruvate kinase: pyk (J5A60_04895).

Citrate cycle, second carbon oxidation, 2-oxoglutarate => oxaloacetate (module M00011, complete in this genome)
(1) 2-Oxoglutarate + Enzyme N6-(lipoyl)lysine => [Dihydrolipoyllysine-residue succinyltransferase] S-succinyldihydrolipoyllysine. 2-Oxoglutarate + Thiamin diphosphate <=> 3-Carboxy-1-hydroxypropyl-ThPP + CO2 (R00621, EC 1.2.4.2). Catalysed by 2-oxoglutarate dehydrogenase E1 component: sucA (J5A60_03110). Then: 3-Carboxy-1-hydroxypropyl-ThPP + Enzyme N6-(lipoyl)lysine <=> [Dihydrolipoyllysine-residue succinyltransferase] S-succinyldihydrolipoyllysine + Thiamin diphosphate (R03316, EC 1.2.4.2). Catalysed by 2-oxoglutarate dehydrogenase E1 component: sucA. Alternatively: 2-Oxoglutarate + Enzyme N6-(lipoyl)lysine <=> [Dihydrolipoyllysine-residue succinyltransferase] S-succinyldihydrolipoyllysine + CO2 (R01700, EC 1.2.4.2). Catalysed by 2-oxoglutarate dehydrogenase E1 component: sucA.
(2) [Dihydrolipoyllysine-residue succinyltransferase] S-succinyldihydrolipoyllysine => Succinyl-CoA + Enzyme N6-(dihydrolipoyl)lysine. Succinyl-CoA + Enzyme N6-(dihydrolipoyl)lysine <=> CoA + [Dihydrolipoyllysine-residue succinyltransferase] S-succinyldihydrolipoyllysine (R02570, EC 2.3.1.61). Catalysed by 2-oxoglutarate dehydrogenase E2 component (dihydrolipoamide succinyltransferase): odhB (J5A60_03115).
(3) Enzyme N6-(dihydrolipoyl)lysine => Enzyme N6-(lipoyl)lysine. Enzyme N6-(dihydrolipoyl)lysine + NAD+ <=> Enzyme N6-(lipoyl)lysine + NADH + H+ (R07618, EC 1.8.1.4). Catalysed by dihydrolipoyl dehydrogenase: lpdA (J5A60_04035).
(4) Succinyl-CoA <=> Succinate. ATP + Succinate + CoA <=> ADP + Orthophosphate + Succinyl-CoA (R00405, EC 6.2.1.5). Catalysed by succinyl-CoA synthetase alpha subunit: sucD (J5A60_03125); succinyl-CoA synthetase beta subunit: sucC (J5A60_03120).
(5) Succinate <=> Fumarate. Quinone + Succinate <=> Hydroquinone + Fumarate (R02164, EC 1.3.5.1). Catalysed by succinate dehydrogenase flavoprotein subunit: frdA (J5A60_02580); succinate dehydrogenase iron-sulfur subunit: J5A60_02575; succinate dehydrogenase subunit C: frdC (J5A60_02570); succinate dehydrogenase subunit D: frdD (J5A60_02565).
(6) Fumarate <=> (S)-Malate. (S)-Malate <=> Fumarate + H2O (R01082, EC 4.2.1.2). Catalysed by fumarate hydratase, class II: fumC (J5A60_06275).
(7) (S)-Malate <=> Oxaloacetate. (S)-Malate + NAD+ <=> Oxaloacetate + NADH + H+ (R00342, EC 1.1.1.37). Catalysed by malate dehydrogenase: mdh (J5A60_05410).

Serine biosynthesis, glycerate-3P => serine (module M00020, complete in this genome)
(1) 3-Phospho-D-glycerate => 3-Phosphonooxypyruvate. 3-Phospho-D-glycerate + NAD+ <=> 3-Phosphonooxypyruvate + NADH + H+ (R01513, EC 1.1.1.95). Catalysed by D-3-phosphoglycerate dehydrogenase / 2-oxoglutarate reductase: serA (J5A60_07310).
(2) 3-Phosphonooxypyruvate => O-Phospho-L-serine. O-Phospho-L-serine + 2-Oxoglutarate <=> 3-Phosphonooxypyruvate + L-Glutamate (R04173, EC 2.6.1.52). Catalysed by phosphoserine aminotransferase: serC (J5A60_06315).
(3) O-Phospho-L-serine => L-Serine. O-Phospho-L-serine + H2O <=> L-Serine + Orthophosphate (R00582, EC 3.1.3.3). Catalysed by phosphoserine phosphatase: serB (J5A60_07455).

Cysteine biosynthesis, serine => cysteine (module M00021, complete in this genome)
(1) L-Serine => O-Acetyl-L-serine. L-Serine + Acetyl-CoA <=> O-Acetyl-L-serine + CoA (R00586, EC 2.3.1.30). Catalysed by serine O-acetyltransferase: cysE (J5A60_00020).
(2) O-Acetyl-L-serine + Hydrogen sulfide => L-Cysteine. O-Acetyl-L-serine + Hydrogen sulfide <=> L-Cysteine + Acetate (R00897, EC 2.5.1.47). Catalysed by cysteine synthase: cysK (J5A60_07205).

Phosphate acetyltransferase-acetate kinase pathway, acetyl-CoA => acetate (module M00579, complete in this genome)
(1) Acetyl-CoA <=> Acetyl phosphate. Acetyl-CoA + Orthophosphate <=> CoA + Acetyl phosphate (R00230, EC 2.3.1.8). Catalysed by phosphate acetyltransferase: pta (J5A60_04155).
(2) Acetyl phosphate <=> Acetate. ATP + Acetate <=> ADP + Acetyl phosphate (R00315, EC 2.7.2.1). Catalysed by acetate kinase: J5A60_04160.

Reductive pentose phosphate cycle (Calvin cycle) (module M00165, partly present)
(1) CO2 + D-Ribulose 1,5-bisphosphate => 3-Phospho-D-glycerate. Reaction R00024. No gene is listed for this step.
(2) 3-Phospho-D-glycerate <=> 3-Phospho-D-glyceroyl phosphate. Reaction R01512 (pgk), as in step 3 of module M00002.
(3) 3-Phospho-D-glyceroyl phosphate <=> D-Glyceraldehyde 3-phosphate. Reaction R01061 (gap), as in step 2 of module M00002.
(4) D-Glyceraldehyde 3-phosphate <=> Glycerone phosphate. Reaction R01015 (tpiA), as in step 1 of module M00002.
(5) D-Glyceraldehyde 3-phosphate + Glycerone phosphate <=> D-Fructose 1,6-bisphosphate. D-Fructose 1,6-bisphosphate <=> Glycerone phosphate + D-Glyceraldehyde 3-phosphate (R01068, EC 4.1.2.13). Catalysed by fructose-bisphosphate aldolase, class II: fbaA (J5A60_01080).
(6) D-Fructose 1,6-bisphosphate => D-Fructose 6-phosphate. D-Fructose 1,6-bisphosphate + H2O <=> D-Fructose 6-phosphate + Orthophosphate (R00762, EC 3.1.3.11). Catalysed by fructose-1,6-bisphosphatase II: glpX (J5A60_00015); fructose-1,6-bisphosphatase I: fbp (J5A60_06750).
(7) D-Fructose 6-phosphate + D-Glyceraldehyde 3-phosphate <=> D-Erythrose 4-phosphate + D-Xylulose 5-phosphate. Reaction R01067 (tkt), as in step 8 of module M00004.
(8) D-Erythrose 4-phosphate + Glycerone phosphate => Sedoheptulose 1,7-bisphosphate. Sedoheptulose 1,7-bisphosphate <=> Glycerone phosphate + D-Erythrose 4-phosphate (R01829, EC 4.1.2.13). Catalysed by fructose-bisphosphate aldolase, class II: fbaA.
(9) From the product of step 7: D-Erythrose 4-phosphate + D-Fructose 6-phosphate <=> Sedoheptulose 7-phosphate + D-Glyceraldehyde 3-phosphate. Reaction R08575 (tal), as in step 7 of module M00004.
(10) From the product of step 8: Sedoheptulose 1,7-bisphosphate => Sedoheptulose 7-phosphate. Reaction R01845. No gene is listed for this step.
(11) Sedoheptulose 7-phosphate + D-Glyceraldehyde 3-phosphate <=> D-Ribose 5-phosphate + D-Xylulose 5-phosphate. Reaction R01641 (tkt), as in step 6 of module M00004.
(12) D-Ribose 5-phosphate <=> D-Ribulose 5-phosphate. Reaction R01056 (rpiA), as in step 5 of module M00004.
(13) From the product of step 11: D-Xylulose 5-phosphate <=> D-Ribulose 5-phosphate. Reaction R01529 (rpe), as in step 4 of module M00004.
(14) D-Ribulose 5-phosphate => D-Ribulose 1,5-bisphosphate. Reaction R01523. No gene is listed for this step.

Further reactions
Acetyl-CoA => Malonyl-CoA. ATP + Acetyl-CoA + HCO3- <=> ADP + Orthophosphate + Malonyl-CoA (R00742, EC 6.4.1.2). Catalysed by acetyl-CoA carboxylase, biotin carboxylase subunit: accC (J5A60_01890); acetyl-CoA carboxylase carboxyl transferase subunit alpha: accA (J5A60_05770); acetyl-CoA carboxylase carboxyl transferase subunit beta: accD (J5A60_04360); acetyl-CoA carboxylase biotin carboxyl carrier protein: J5A60_01885.
D-Fructose 6-phosphate => D-Fructose 1,6-bisphosphate. ATP + D-Fructose 6-phosphate <=> ADP + D-Fructose 1,6-bisphosphate (R00756, EC 2.7.1.11). Catalysed by 6-phosphofructokinase 1: pfkA (J5A60_07115).
Glycine => L-Serine. 5,10-Methylenetetrahydrofolate + Glycine + H2O <=> Tetrahydrofolate + L-Serine (R00945, EC 2.1.2.1). Catalysed by glycine hydroxymethyltransferase: J5A60_06445.
Hydroxypyruvate => D-Glycerate. D-Glycerate + NAD+ <=> Hydroxypyruvate + NADH + H+ (R01388, EC 1.1.1.29). Catalysed by glycerate dehydrogenase: J5A60_04060.
Glycine => Ammonia. Glycine + Tetrahydrofolate + NAD+ <=> 5,10-Methylenetetrahydrofolate + Ammonia + CO2 + NADH + H+ (R01221, EC 1.4.1.27). Catalysed by dihydrolipoyl dehydrogenase: lpdA.
10-Formyltetrahydrofolate => 5,10-Methenyltetrahydrofolate. 5,10-Methenyltetrahydrofolate + H2O <=> 10-Formyltetrahydrofolate + H+ (R01655, EC 3.5.4.9). Catalysed by methylenetetrahydrofolate dehydrogenase (NADP+) / methenyltetrahydrofolate cyclohydrolase: folD (J5A60_00605).
5,10-Methenyltetrahydrofolate => 5,10-Methylenetetrahydrofolate. 5,10-Methylenetetrahydrofolate + NADP+ <=> 5,10-Methenyltetrahydrofolate + NADPH (R01220, EC 1.5.1.5). Catalysed by methylenetetrahydrofolate dehydrogenase (NADP+) / methenyltetrahydrofolate cyclohydrolase: folD.
5,10-Methylenetetrahydrofolate => 5-Methyltetrahydrofolate. 5-Methyltetrahydrofolate + NAD+ <=> 5,10-Methylenetetrahydrofolate + NADH + H+ (R07168, EC 1.5.1.54). Catalysed by methylenetetrahydrofolate reductase (NADH): metF (J5A60_06055).
2-Dehydro-3-deoxy-6-phospho-D-gluconate <=> D-Glyceraldehyde 3-phosphate + Pyruvate (R05605, EC 4.1.2.14). Catalysed by 2-dehydro-3-deoxyphosphogluconate aldolase / (4S)-4-hydroxy-2-oxoglutarate aldolase: J5A60_07315.
Oxaloacetate => Phosphoenolpyruvate. ATP + Oxaloacetate <=> ADP + Phosphoenolpyruvate + CO2 (R00341, EC 4.1.1.49). Catalysed by phosphoenolpyruvate carboxykinase (ATP): pckA (J5A60_07700).
(S)-Malate <=> Pyruvate + CO2. (S)-Malate + NADP+ <=> Pyruvate + CO2 + NADPH + H+ (R00216, EC 1.1.1.40). Catalysed by malate dehydrogenase (oxaloacetate-decarboxylating)(NADP+): J5A60_02025.
Dihydrolipoylprotein => Lipoylprotein. Dihydrolipoylprotein + NAD+ <=> Lipoylprotein + NADH + H+ (R03815, EC 1.8.1.4). Catalysed by dihydrolipoyl dehydrogenase: lpdA.
D-Ribose 5-phosphate <=> 5-Phospho-alpha-D-ribose 1-diphosphate. ATP + D-Ribose 5-phosphate <=> AMP + 5-Phospho-alpha-D-ribose 1-diphosphate (R01049, EC 2.7.6.1). Catalysed by ribose-phosphate pyrophosphokinase: J5A60_02960.
Pyruvate => Acetyl-CoA. Pyruvate + CoA + NAD+ <=> Acetyl-CoA + CO2 + NADH + H+ (R00209, EC 1.2.1.104). Catalysed by pyruvate dehydrogenase E1 component: aceE (J5A60_04025); dihydrolipoyl dehydrogenase: lpdA; pyruvate dehydrogenase E2 component (dihydrolipoyllysine-residue acetyltransferase): aceF (J5A60_04030).
2-Oxoglutarate => Succinyl-CoA. 2-Oxoglutarate + CoA + NAD+ <=> Succinyl-CoA + CO2 + NADH + H+ (R08549, EC 1.2.1.105). Catalysed by 2-oxoglutarate dehydrogenase E1 component: sucA; dihydrolipoyl dehydrogenase: lpdA; 2-oxoglutarate dehydrogenase E2 component (dihydrolipoamide succinyltransferase): odhB.
alpha-D-Glucose 6-phosphate <=> beta-D-Fructose 6-phosphate (R02740, EC 5.3.1.9). Catalysed by glucose-6-phosphate isomerase: pgi.
L-Serine => Ammonia + Pyruvate. L-Serine <=> Pyruvate + Ammonia (R00220, EC 4.3.1.19). Catalysed by threonine dehydratase: ilvA (J5A60_01035).
Ammonia => Carbamoyl phosphate. ATP + Ammonia + HCO3- <=> ADP + Carbamoyl phosphate + H2O (R00150, EC 2.7.2.2). Catalysed by carbamate kinase: arcC (J5A60_00690).
Formate => CO2. Formate + NAD+ <=> H+ + CO2 + NADH (R00519, EC 1.17.1.9). Catalysed by formate dehydrogenase major subunit: fdnG (J5A60_05340); formate dehydrogenase iron-sulfur subunit: fdxH (J5A60_05345); formate dehydrogenase subunit gamma: J5A60_05350.
D-Gluconic acid => 6-Phospho-D-gluconate. ATP + D-Gluconic acid <=> ADP + 6-Phospho-D-gluconate (R01737, EC 2.7.1.12). Catalysed by gluconokinase: J5A60_05320.

Modules complete in this genome
Serine biosynthesis, glycerate-3P => serine (M00020)
Cysteine biosynthesis, serine => cysteine (M00021)
Citrate cycle, second carbon oxidation, 2-oxoglutarate => oxaloacetate (M00011)
Glycolysis, core module involving three-carbon compounds (M00002)
Pentose phosphate pathway (Pentose phosphate cycle) (M00004)
PRPP biosynthesis, ribose-5P => PRPP (M00005)
Pentose phosphate pathway, oxidative phase, glucose-6P => ribulose-5P (M00006)
Pentose phosphate pathway, non-oxidative phase, fructose-6P => ribose-5P (M00007)
Phosphate acetyltransferase-acetate kinase pathway, acetyl-CoA => acetate (M00579)
Pyruvate oxidation, pyruvate => acetyl-CoA (M00307)
